One subsystem of iML1515_trimmed (MathCancer/PhysiCell), a genome-scale metabolic model of Escherichia coli str. K-12 substr. MG1655: 27 reactions and 16 genes.
The model file names no subsystems; reactions are grouped by the subsystem or pathway that their identifiers have in BiGG, VMH, KEGG or MetaCyc, so a group may be only a fragment of its pathway.

reaction | equation | compartment | EC | gene rule | PMID
Guanine transport via diffusion (extracellular to periplasm) | Guanine [extracellular space] ⇌ Guanine [periplasm] | several | - | tsx | -
Inosine transport via diffusion (extracellular to periplasm) | Inosine [extracellular space] ⇌ Inosine [periplasm] | several | - | tsx | -
Coprogen transport via ton system (extracellular) | Coprogen [extracellular space] + H+ [periplasm] → Coprogen [periplasm] + H+ [cytosol] | several | - | fhuE and tonB and exbD and exbB | -
Ferric-dicitrate transport via ton system (extracellular) | Fe(III)dicitrate [extracellular space] + H+ [periplasm] → Fe(III)dicitrate [periplasm] + H+ [cytosol] | several | - | tonB and exbD and exbB and fecA | -
Fe-enterobactin transport via ton system (extracellular) | Fe-enterobactin [extracellular space] + H+ [periplasm] → Fe-enterobactin [periplasm] + H+ [cytosol] | several | - | fepA and tonB and exbD and exbB | -
Aerobactin secretion (to extracellular) | Aerobactin minus Fe3 [periplasm] + H+ [periplasm] → Aerobactin minus Fe3 [extracellular space] + H+ [cytosol] | several | - | - | -
Uridine transport via diffusion (extracellular to periplasm) | Uridine [extracellular space] ⇌ Uridine [periplasm] | several | - | tsx | -
Protoheme transport irreversible out via diffusion (periplasm to extracellular) | Protoheme [periplasm] → Protoheme [extracellular space] | several | - | - | -
Ferrichrome transport via ton system (extracellular) | Ferrichrome [extracellular space] + H+ [periplasm] → Ferrichrome [periplasm] + H+ [cytosol] | several | - | tonB and exbD and exbB and fhuA | -
Aerobactin transport via ton system (extracellular) | Aerobactin [extracellular space] + H+ [periplasm] → Aerobactin [periplasm] + H+ [cytosol] | several | - | - | -
Adenosine transport via diffusion (extracellular to periplasm) | Adenosine [extracellular space] ⇌ Adenosine [periplasm] | several | - | tsx | -
Fe(III)hydroxamine transport via ton system (extracellular) | Fe(III)hydroxamate [extracellular space] + H+ [periplasm] → Fe(III)hydroxamate [periplasm] + H+ [cytosol] | several | - | tonB and exbD and exbB and fhuA | -
Ferroxamine transport via ton system (extracellular) | Generic ferrioxamine-Fe-III [extracellular space] + H+ [periplasm] → Generic ferrioxamine-Fe-III [periplasm] + H+ [cytosol] | several | - | fhuA and tonB and exbD and exbB | -
Glucose transport via diffusion (extracellular to periplasm) | D-Glucose [extracellular space] ⇌ D-Glucose [periplasm] | several | - | phoE or ompF or ompN or ompC | -
Chloramphenicol transport via TolC system | Chloramphenicol [periplasm] + H+ [periplasm] → Chloramphenicol [extracellular space] + H+ [cytosol] | several | - | (acrA and tolC and acrD) or (acrA and tolC and acrB) | -
Fusidic acid transport via TolC system | Fusidic acid [periplasm] + H+ [periplasm] → Fusidic acid [extracellular space] + H+ [cytosol] | several | - | (acrA and tolC and acrB) or (acrA and tolC and acrD) | -
Minocycline transport via TolC system | H+ [periplasm] + Minocycline [periplasm] → H+ [cytosol] + Minocycline [extracellular space] | several | - | (acrA and tolC and acrD) or (acrA and tolC and acrB) | -
Doxorubicin transport via TolC system | Doxorubicin [periplasm] + H+ [periplasm] → Doxorubicin [extracellular space] + H+ [cytosol] | several | - | (acrA and tolC and acrB) or (acrA and tolC and acrD) | -
Tetracycline transport via TolC system | H+ [periplasm] + Tetracycline [periplasm] → H+ [cytosol] + Tetracycline [extracellular space] | several | - | (acrA and tolC and acrD) or (acrA and tolC and acrB) | -
FMN transport, outer membrane | FMN [periplasm] ⇌ FMN [extracellular space] | several | - | ompF or phoE or ompC or ompN | -
FAD transport, outer membrane | Flavin adenine dinucleotide oxidized [periplasm] ⇌ Flavin adenine dinucleotide oxidized [extracellular space] | several | - | phoE or ompC or ompN or ompF | -
Ai2 transport, outer membrane | (2R,4S)-2-methyl-2,3,3,4-tetrahydroxytetrahydrofuran [extracellular space] ⇌ (2R,4S)-2-methyl-2,3,3,4-tetrahydroxytetrahydrofuran [periplasm] | several | - | ompC or ompF or phoE or ompN | -
P-aminobenzoyl glutamate transport via diffusion (extracellular to periplasm) | 4-aminobenzoyl-glutamate [extracellular space] ⇌ 4-aminobenzoyl-glutamate [periplasm] | several | - | phoE or ompN or ompC or ompF | -
Rifampin transport via diffusion (extracellular to periplasm) | Rifampin [extracellular space] ⇌ Rifampin [periplasm] | several | - | none (spontaneous) | -
Rifampin transport via TolC system | H+ [periplasm] + Rifampin [periplasm] → H+ [cytosol] + Rifampin [extracellular space] | several | - | (acrA and tolC and acrB) or (acrA and tolC and acrD) | -
Novobiocin transport via TolC system | H+ [periplasm] + Novobiocin [periplasm] → H+ [cytosol] + Novobiocin [extracellular space] | several | - | (acrA and tolC and acrD) or (acrA and tolC and acrB) | -
Novobiocin transport via diffusion (extracellular to periplasm) | Novobiocin [extracellular space] ⇌ Novobiocin [periplasm] | several | - | none (spontaneous) | -

Genes: tsx, fhuE, tonB, exbD, exbB, fecA, fepA, fhuA, phoE, ompF, ompN, ompC, acrA, tolC, acrD, acrB

Subsystem: Transport, Outer Membrane